Retinol metabolism in Corynebacterium ulcerans FRC58
Subsystem of 1408268.58 (emmamglass/PATHGENN), a genome-scale metabolic model of Corynebacterium ulcerans FRC58. It holds 3 reactions and 3 genes.
The model file names no subsystems; reactions are grouped by the subsystem or pathway that their identifiers have in BiGG, VMH, KEGG or MetaCyc, so a group may be only a fragment of its pathway.
The model names genes by KEGG entries, such as nzo:SAMEA4504057_0298. These are probably homologs, not this organism's own genes.

1. Retinol Dehydrogenase, EC 1.1.1.1, 1.1.1.105
   Retinol + NAD <-> Retinal + NADH + H+  (cytosol)
   Genes: nzo:SAMEA4504057_0298 or cuz:Cul05146_2087

2. Retinol: Nadp+ Oxidoreductase, EC 1.1.1.-, 1.1.1.300
   NADP + Retinol <-> NADPH + H+ + Retinal  (cytosol)
   Genes: mym:A176_006118

3. rxn11894, EC 1.1.1.-
   9-cis-Retinol + NADP <-> 9-cis-Retinal + NADPH + H+  (cytosol)
   Genes: mym:A176_006118